One subsystem of Path2Models BMID000000142393, a genome-scale metabolic model of Actinoplanes sp. (strain ATCC 31044 / CBS 674.73 / SE50/110): 7 reactions and 3 genes.
The model assigns no subsystems; reactions are grouped by the KEGG pathway of their KEGG reaction, so a group may be only a fragment of its pathway. Arrows are two-way because the pipeline did not curate directions.

- H2O + trans-dienelactone ⇌ H(+) + maleylacetate in the intracellular. 4-carboxymethylenebut-2-en-4-olide lactonohydrolase (EC 3.1.1.45), encoded by ACPL_4311 or ACPL_8158. KEGG R06838.
- H2O + 4-carboxylatomethylenebut-2-en-4-olide ⇌ H(+) + maleylacetate in the intracellular. 4-Carboxymethylenebut-2-en-4-olide lactonohydrolase (EC 3.1.1.45), encoded by ACPL_4311 or ACPL_8158. KEGG R03893.
- H2O + 2,5-dichloro-trans-dienelactone ⇌ H(+) + 2,5-dichloro-4-oxohex-2-enedioate(2-) in the intracellular. 4-carboxymethylenebut-2-en-4-olide lactonohydrolase (EC 3.1.1.45), encoded by ACPL_4311 or ACPL_8158. KEGG R06835.
- H(+) + NADH(2-) + benzene + dioxygen ⇌ cis-1,2-dihydrobenzene-1,2-diol + NAD(+) in the intracellular. benzene,NADH:oxygene 1,2-oxidoreductase (EC 1.14.12.3), encoded by ACPL_1873. KEGG R03543.
- H2O + cis-2-chloro-4-carboxylatomethylenebut-2-en-1,4-olide ⇌ H(+) + 2-chloromaleylacetate in the intracellular. R05511 (EC 3.1.1.45), encoded by ACPL_4311 or ACPL_8158. KEGG R05511.
- H2O + protoanemonin ⇌ H(+) + cis-Acetylacrylate in the intracellular. Protoanemonin lactonohydrolase (EC 3.1.1.45), encoded by ACPL_4311 or ACPL_8158. KEGG R05510.
- H2O + 2,3,5-Trichlorodienelactone ⇌ H(+) + 2,3,5-trichloromaleylacetic acid in the intracellular. 2,3,5-trichlorodienelactone lactonohydrolase (EC 3.1.1.45), encoded by ACPL_4311 or ACPL_8158. KEGG R09136.

Genes: ACPL_4311, ACPL_8158, ACPL_1873

Subsystem: Chlorocyclohexane and chlorobenzene degradation